One subsystem of test (arendma/Crekapp), a genome-scale metabolic model of an organism or community that the file does not name: 17 reactions and 13 genes.

reaction | equation | compartment | EC | gene rule | PMID
6-mercaptopurine phosphoribosyltransferase (arm) | 6-Mercaptopurine + 5-Phospho-alpha-D-ribose 1-diphosphate → pmet_6MPURPRT | cytosol | - | A8IR93 or A0A2K3DTH0 or A0A2K3DGA9 | -
6-mercaptopurine phosphoribosyltransferase (No1) | pmet_6MPURPRT + 3.7136e-06 prot_A8IR93 → 6-Thioinosine-5'-monophosphate + Diphosphate | cytosol | - | A8IR93 | -
6-thioinosine 5'-monophosphate:NAD oxidoreductase (No1) | 6-Thioinosine-5'-monophosphate + H2O + NAD+ + 8.4175e-05 prot_A8JAP7 → 6-Thioxanthine 5'-monophosphate + H+ + NADH | cytosol | - | A8JAP7 | -
6-thioxanthine 5'-monophosphate:L-glutamine amido-ligase (No1) | 6-Thioxanthine 5'-monophosphate + ATP + L-Glutamine + H2O + 0.00064599 prot_Q84UB2 → 6-Thioguanosine monophosphate + AMP + L-Glutamate + 2 H+ + Diphosphate | cytosol | - | Q84UB2 | -
6-mercaptopurine phosphoribosyltransferase (No2) | pmet_6MPURPRT + 3.7136e-06 prot_A0A2K3DTH0 → 6-Thioinosine-5'-monophosphate + Diphosphate | cytosol | - | A0A2K3DTH0 | -
6-mercaptopurine phosphoribosyltransferase (No3) | pmet_6MPURPRT + 3.7136e-06 prot_A0A2K3DGA9 → 6-Thioinosine-5'-monophosphate + Diphosphate | cytosol | - | A0A2K3DGA9 | -
thioguanine phosphoribosyltransferase (arm) | 5-Phospho-alpha-D-ribose 1-diphosphate + Thioguanine → pmet_TGUAPRT | cytosol | - | A8IR93 or A0A2K3DTH0 or A0A2K3DGA9 | -
thioguanine phosphoribosyltransferase (No1) | 3.7136e-06 prot_A8IR93 + pmet_TGUAPRT → 6-Thioguanosine monophosphate + Diphosphate | cytosol | - | A8IR93 | -
thioguanine phosphoribosyltransferase (No2) | 3.7136e-06 prot_A0A2K3DTH0 + pmet_TGUAPRT → 6-Thioguanosine monophosphate + Diphosphate | cytosol | - | A0A2K3DTH0 | -
thioguanine phosphoribosyltransferase (No3) | 3.7136e-06 prot_A0A2K3DGA9 + pmet_TGUAPRT → 6-Thioguanosine monophosphate + Diphosphate | cytosol | - | A0A2K3DGA9 | -
5,6-dihydro-5-fluorouracil amidohydrolase | 5,6-Dihydro-5-fluorouracil + H+ + H2O → alpha-Fluoro-beta-ureidopropionic acid | cytosol | 3.5.2.2 | A0A2K3E1X8 | -
alpha-fluoro-beta-ureidopropionic acid amidohydrolase | alpha-Fluoro-beta-ureidopropionic acid + H+ + H2O → alpha-Fluoro-beta-alanine + CO2 + Ammonium | cytosol | 3.5.1.6 | A8HPY4 | -
tegafur monooxygenase | Reduced flavoprotein (cytochrome P-450) + H+ + O2 + Tegafur → 5-Fluorouracil + Oxidized flavoprotein (cytochrome P-450) + H2O + Succinic aldehyde | cytosol | 1.14.14.1 | A8ITR3 or A0A2K3DLL4 or A0A2K3DLJ7 | -
5-fluorouracil:NADP oxidoreductase (No1) | 5-Fluorouracil + NADPH + 0.00017361 prot_A0A2K3D064 → 5,6-Dihydro-5-fluorouracil + NADP+ | cytosol | - | A0A2K3D064 | -
5-fluorouracil phosphoribosyltransferase (No1) | 5-Fluorouracil + 5-Phospho-alpha-D-ribose 1-diphosphate + 8.6806e-05 prot_A0A2K3E7W9 → 5-Fluorouridine monophosphate + H+ + Diphosphate | cytosol | - | A0A2K3E7W9 | -
cytochrome P-450 reductase, cytosol (No1) | Oxidized flavoprotein (cytochrome P-450) + H+ + NADPH + 2.7233e-05 prot_A0A2K3E7B7 → Reduced flavoprotein (cytochrome P-450) + NADP+ | cytosol | - | A0A2K3E7B7 | -
cytochrome P-450 reductase, cytosol (reversible) (No1) | Reduced flavoprotein (cytochrome P-450) + NADP+ + 2.7233e-05 prot_A0A2K3E7B7 → Oxidized flavoprotein (cytochrome P-450) + H+ + NADPH | cytosol | - | A0A2K3E7B7 | -

Genes: A0A2K3E1X8, A8HPY4, A8ITR3, A0A2K3DLL4, A0A2K3DLJ7, A0A2K3E7B7, A0A2K3D064, A0A2K3E7W9, A8IR93, A0A2K3DTH0, A0A2K3DGA9, A8JAP7, Q84UB2

Subsystem: Drug metabolism - other enzymes